Cofactor and Prosthetic Group Metabolism in an organism or community that the file does not name
Subsystem of JB_bin_12_pep (JianfengLiu1/Biohydrogen_GEMs_iMeta), a genome-scale metabolic model of an organism or community that the file does not name. It holds 13 reactions and 13 genes.
The model file names no subsystems; reactions are grouped by the subsystem or pathway that their identifiers have in BiGG, VMH, KEGG or MetaCyc, so a group may be only a fragment of its pathway.

1. ATP:GTP 3'-diphosphotransferase, EC 2.7.6.5
   ATP + GTP -> AMP + Guanosine 3'-diphosphate 5'-triphosphate + H+  (cytosol)
   Genes: JB_bin_12_GM000866

2. Hydroxymethylpyrimidine kinase (ATP)
   4-Amino-5-hydroxymethyl-2-methylpyrimidine + ATP -> 4-Amino-2-methyl-5-phosphomethylpyrimidine + ADP + H+  (cytosol)

3. Lipoate-ATP adenylate transferase
   ATP + H+ + Lipoate -> Lipoyl-AMP + Diphosphate  (cytosol)
   Genes: JB_bin_12_GM000709 or JB_bin_12_GM001051

4. NAD kinase
   ATP + Nicotinamide adenine dinucleotide -> ADP + Nicotinamide adenine dinucleotide phosphate + H+  (cytosol)
   Genes: JB_bin_12_GM000865

5. Riboflavin kinase
   ATP + Riboflavin C17H20N4O6 -> ADP + FMN C17H19N4O9P + H+  (cytosol)
   Genes: JB_bin_12_GM001328

6. FMN adenylyltransferase
   ATP + FMN C17H19N4O9P + H+ -> Flavin adenine dinucleotide oxidized + Diphosphate  (cytosol)
   Genes: JB_bin_12_GM001328

7. Hydrogen peroxide reductase (thioredoxin), EC 1.11.1.15, 1.11.1.16
   Hydrogen peroxide + Reduced thioredoxin -> 2 H2O + Oxidized thioredoxin  (cytosol)
   Genes: JB_bin_12_GM000849

8. Thiazole phosphate synthesis
   ATP + L-Cysteine + 1-deoxy-D-xylulose 5-phosphate + L-Tyrosine -> 4-Hydroxy-benzyl alcohol + 4-Methyl-5-(2-phosphoethyl)-thiazole + L-Alanine + AMP + CO2 + H2O + Diphosphate + H+  (cytosol)

9. Glycine-cleavage complex
   GcvH N6-(lipoyl)lysine + Glycine + H+ -> CO2 + S-Aminomethyldihydrolipoylprotein (gcvH)  (cytosol)
   Genes: JB_bin_12_GM001010 and JB_bin_12_GM001011 and JB_bin_12_GM001012

10. Glycine cleavage complex
   S-Aminomethyldihydrolipoylprotein (gcvH) + 5,6,7,8-Tetrahydrofolate -> Dihydrolipolprotein (gcvH) + 5,10-Methylenetetrahydrofolate + Ammonium  (cytosol)
   Genes: JB_bin_12_GM001012 and JB_bin_12_GM001013

11. Glycine-cleavage complex
   Dihydrolipolprotein (gcvH) + Nicotinamide adenine dinucleotide <-> GcvH N6-(lipoyl)lysine + H+ + Nicotinamide adenine dinucleotide - reduced  (cytosol)
   Genes: JB_bin_12_GM001012 and JB_bin_12_GM001197

12. GcvH-L complex ADP ribosylation
   N-Lipoyl gcvh-L protein + Nicotinamide adenine dinucleotide -> N-Lipoyl ADP-ribose gcvh-L protein + Nicotinamide  (cytosol)
   Genes: JB_bin_12_GM001050

13. GcvH-L complex reverse ADP ribosylation
   N-Lipoyl ADP-ribose gcvh-L protein + H2O -> ADPribose + N-Lipoyl gcvh-L protein + H+  (cytosol)
   Genes: JB_bin_12_GM001049